One subsystem of iDT1294Photo (wasd-2025/PNSB), a genome-scale metabolic model of an organism or community that the file does not name: 8 reactions and 7 genes.
The model file names no subsystems; reactions are grouped by the subsystem or pathway that their identifiers have in BiGG, VMH, KEGG or MetaCyc, so a group may be only a fragment of its pathway.

1. Benzoylsuccinyl-CoA thiolase
   CoA + 4 H+ + O-Succinylbenzoyl-CoA <=> Succinyl-CoA + Benzoyl-CoA  (unknown)
   Genes: RPE_RS09035 and RPE_RS11910

2. Succinyl:benzoate CoA transferase
   4 H+ + Succinyl-CoA + Benzoate <=> Succinate + Benzoyl-CoA  (unknown)
   Genes: RPE_RS19155

3. Succinyl:4-hydroxybenzoate CoA transferase
   4-Hydroxybenzoate + Succinyl-CoA <=> Succinate + 4 hydroxybenoyl CoA  (unknown)
   Genes: RPE_RS19155

4. 4-hydroxybenzoylCoA reducatse
   6 H+ + Ferredoxin (reduced form 4:2) + 4 hydroxybenoyl CoA => H2O + Ferredoxin (oxidized form 4:2) + Benzoyl-CoA  (unknown)
   Genes: RPE_RS02945 and RPE_RS02950 and RPE_RS08345

5. Benzaldehyde dehydrogenase, EC 1.2.1.28, 1.2.1.29
   H2O + NAD+ + Benzaldehyde => NADH + 2 H+ + Benzoate  (unknown)

6. Benzoate CoA ligase, EC 6.2.1.25
   CoA + 4 H+ + ATP + Benzoate => AMP + Diphosphate + Benzoyl-CoA  (unknown)
   Genes: RPE_RS02955

7. 4-hydroxybenzaldehyde dehydrogenase, EC 1.2.1.28, 1.2.1.64
   H2O + NAD+ + 4-Hydroxybenzaldehyde => NADH + 4-Hydroxybenzoate + 2 H+  (unknown)

8. 4-hydroxybenzoate--coenzyme A ligase, EC 6.2.1.27
   CoA + 4-Hydroxybenzoate + ATP => AMP + Diphosphate + 4 hydroxybenoyl CoA  (unknown)

Genes: RPE_RS02945, RPE_RS02950, RPE_RS08345, RPE_RS02955, RPE_RS19155, RPE_RS09035, RPE_RS11910

Subsystem: Aromatic Compound degradation